L_lactis_MG1363 (opencobra/cobratoolbox): genome-scale metabolic model of Lactococcus cremoris subsp. cremoris MG1363
File L_lactis_MG1363.mat in the GitHub repository opencobra/cobratoolbox.
253_2013_5140_MOESM6_ESM(1)

The model has 754 reactions, 650 metabolites and 518 genes. Metabolites by compartment: cytosol 545, extracellular space 105.

Subsystems (reactions, genes):
- Exchange: 479, 339
- Transport: 90, 70
- Amino Acid Metabolism: 51, 41
- Nucleotide Salvage Pathways: 27, 9
- Folate Metabolism: 20, 15
- GlycolysisGluconeogenesis: 10, 13
- Cofactor and Prosthetic Group Biosynthesis: 8, 8
- Methionine Metabolism: 7, 5
- Pyruvate metabolism: 7, 13
- Alternate Carbon Metabolism: 6, 11
- Vitamins Cofactor Biosynthesis: 6, 6
- Arginine and Proline Metabolism: 5, 7
- Cysteine Metabolism: 4, 4
- Sterol Biosynthesis: 4, 4
- Cell Envelope Biosynthesis: 4, 4
- Tyrosine Tryptophan and Phenylalanine Metabolism: 3, 4
- Carbohydrate Metabolism: 3, 3
- Central Metabolism: 2, 1
- Nucleotide Metabolism: 2, 3
- Transport Extracellular: 2, 6
- Valine leucine and isoleucine metabolism: 2, 1
- Glycine and Serine Metabolism: 2, 2
- Cplx Carb: 2, 2
- Putative: 1, 1
- Alanine and aspartate metabolism: 1, 1
- Putative Transporters: 1, 1
- Glutamate metabolism: 1, 1
- Other: 1, 0
- Pentose Phosphate Cycle: 1, 2
- Lipid Cell Wall Metabolism: 1, 1
- amino acid metabolism: 1, 1

Biomass reaction biomass equation LLA specific: 0.0064 Polysaccharide units Lactis specific + 0.00074 DNA composition lactis specific + 0.00015 Lipoteichoic acid n16 with 0 38 ala and 062 gal + 0.119 peptidoglycan + 0.004201 Protein for biomass lactis specific v3 + 0.00329 RNA biosynthesis lactis + 39.4 ATP + 0.000138 Cardiolipin lactis specific + 0.0002 Coenzyme_A + 9.6e-05 diglucosyl 1 2 diacylglycerol + 39.4 H2O + 1.3e-05 1 lysyl phosphatidyl glycerol lactis specific + 1.3e-05 monoglucosyl 1 2 diacylglycerol + 0.002 Nicotinamide adenine dinucleotide + 6.1e-05 Phospatidylglycerol Lactis specific + 1e-05 5 6 7 8 Tetrahydrofolate + 1e-05 Thiamine_diphosphate + 0.0002 Undecaprenyl_diphosphate => 39.4 ADP + 39.4 H + 39.4 Phosphate

Biomass reaction biomass equation LLA specific: 0.0064 Polysaccharide units Lactis specific + 0.00074 DNA composition lactis specific + 0.00015 Lipoteichoic acid n16 with 0 38 ala and 062 gal + 0.119 peptidoglycan + 0.004201 Protein for biomass lactis specific v3 + 0.00329 RNA biosynthesis lactis + 0.000138 Cardiolipin lactis specific + 0.0002 Coenzyme_A + 9.6e-05 diglucosyl 1 2 diacylglycerol + H2O + 1.3e-05 1 lysyl phosphatidyl glycerol lactis specific + 1.3e-05 monoglucosyl 1 2 diacylglycerol + 0.002 Nicotinamide adenine dinucleotide + 6.1e-05 Phospatidylglycerol Lactis specific + 1e-05 5 6 7 8 Tetrahydrofolate + 1e-05 Thiamine_diphosphate + 0.0002 Undecaprenyl_diphosphate =>